Cardiolipin Biosynthesis CL(13:0/a-21:0/i-24:0/a-25:0) (SMP0196977)

Organism: Homo sapiens
Category: Metabolite Pathway / Metabolic

Summary
Cardiolipin (CL) is an important component of the inner mitochondrial membrane where it constitutes about 20% of the total lipid composition. It is essential for the optimal function of numerous enzymes that are involved in mitochondrial energy metabolism (Wikipedia). Cardiolipin biosynthesis occurs mainly in the mitochondria, but there also exists an alternative synthesis route for CDP-diacylglycerol that takes place in the endoplasmic reticulum. This second route may supplement this pathway. All membrane-localized enzymes are coloured dark green in the image. First, dihydroxyacetone phosphate (or glycerone phosphate) from glycolysis is used by the cytosolic enzyme glycerol-3-phosphate dehydrogenase [NAD(+)] to synthesize sn-glycerol 3-phosphate. Second, the mitochondrial outer membrane enzyme glycerol-3-phosphate acyltransferase esterifies an acyl-group to the sn-1 position of sn-glycerol 3-phosphate to form 1-acyl-sn-glycerol 3-phosphate (lysophosphatidic acid or LPA). Third, the enzyme 1-acyl-sn-glycerol-3-phosphate acyltransferase converts LPA into phosphatidic acid (PA or 1,2-diacyl-sn-glycerol 3-phosphate) by esterifying an acyl-group to the sn-2 position of the glycerol backbone. PA is then transferred to the inner mitochondrial membrane to continue cardiolipin synthesis. Fourth, magnesium-dependent phosphatidate cytidylyltransferase catalyzes the conversion of PA into CDP-diacylglycerol. Fifth, CDP-diacylglycerol--glycerol-3-phosphate 3-phosphatidyltransferase synthesizes phosphatidylglycerophosphate (PGP). Sixth, phosphatidylglycerophosphatase and protein-tyrosine phosphatase dephosphorylates PGP to form phosphatidylglycerol (PG). Last, cardiolipin synthase catalyzes the synthesis of cardiolipin by transferring a phosphatidyl group from a second CDP-diacylglycerol to PG. It requires a divalent metal cation cofactor.

Reactions among these elements
1. Dihydroxyacetone phosphate + NADH => Glycerol 3-phosphate + NAD; catalysed by Glycerol-3-phosphate dehydrogenase [NAD(+)], cytoplasmic (GPD1)

Proteins
Glycerol-3-phosphate dehydrogenase [NAD(+)], cytoplasmic (GPD1, P21695); 1-Acyl-sn-glycerol-3-phosphate acyltransferase epsilon (AGPAT5, Q9NUQ2); Phosphatidate cytidylyltransferase 2 (CDS2, O95674); CDP-diacylglycerol--glycerol-3-phosphate 3-phosphatidyltransferase, mitochondrial (PGS1, Q32NB8); Phosphatidylglycerophosphatase and protein-tyrosine phosphatase 1 (PTPMT1, Q8WUK0); Cardiolipin synthase (CRLS1, Q9UJA2)

Metabolites
Anteisoheneicosanoyl-CoA; CDP-DG(i-24:0/a-25:0); Cytidine monophosphate; Cytidine triphosphate; Dihydroxyacetone phosphate; Glycerol 3-phosphate; NAD; NADH; PG(16:0/16:0); Tridecanoyl-CoA

References
PMID 16678169, PMID 21173190, PMID 22409430, PMID 16460752, PMID 24549054, PMID 7772607, PMID 14702039, PMID 17974005